Organism: Campylobacter upsaliensis JV21
Category: Metabolite Pathway / Metabolic
Propagated by homology from SMP0653530

## Description
The metabolism of 1-Acyl-sn-glycero-3-phosphoethanolamine compounds represents a tightly coordinated sequence of biosynthetic and degradative processes that connect lipid metabolism with central carbon pathways such as glycolysis. The pathway typically begins with the formation of glycerol 3-phosphate, generated through the NADPH-dependent reduction of dihydroxyacetone phosphate (DHAP) by glycerol-3-phosphate dehydrogenase, linking the lipid pathway to glycolytic intermediates. This glycerol 3-phosphate then serves as a foundational scaffold for phospholipid biosynthesis. In the first acylation step, glycerol-3-phosphate acyltransferase transfers an acyl group from a corresponding acyl-CoA (such as lauroyl-, myristoyl-, or palmitoyl-CoA) to the sn-1 position, producing a lysophosphatidic acid (LysoPA) species. A second acyl chain, typically unsaturated, is added at the sn-2 position by 1-acylglycerol-3-phosphate O-acyltransferase, forming a fully acylated phosphatidic acid (PA). This PA is then activated by CDP-diglyceride synthetase using cytidine triphosphate (CTP) to yield CDP-diacylglycerol (CDP-DG), a key intermediate in the biosynthesis of phospholipids. Through the action of phosphatidylserine synthase, L-serine is incorporated to form phosphatidylserine (PS), which is subsequently decarboxylated by phosphatidylserine decarboxylase to produce phosphatidylethanolamine (PE). This PE can then undergo N-acylation of its ethanolamine headgroup, catalyzed by phospholipase A1, which transfers an additional acyl group (often saturated) from an acyl-CoA to form 1-Acyl-sn-glycero-3-phosphoethanolamine (N-acyl-PE). At this point, the N-acyl-PE molecule may function as a membrane-associated signaling or structural lipid. However, it can also be routed back into central metabolism. Glycerophosphoryl diester phosphodiesterase hydrolyzes the compound to yield 1-acyl-sn-glycerol 3-phosphate, ethanolamine, and a proton. The liberated ethanolamine is further catabolized by ethanolamine ammonia-lyase, which converts it into acetaldehyde and ammonia. Acetaldehyde is then oxidized by acetaldehyde dehydrogenase in the presence of NAD⁺ and Coenzyme A to form acetyl-CoA, a core metabolic intermediate that feeds directly into the TCA cycle or glycolysis via the acetyl-CoA.

Pathway: 2-Acyl-sn-glycero-3-phosphoglycerol (n-C12:0) metabolism (SMP0696764)